Purine metabolism in Cutibacterium acnes C1
Subsystem of 1234380.3 (emmamglass/PATHGENN), a genome-scale metabolic model of Cutibacterium acnes C1. It holds 81 reactions and 69 genes.
The model file names no subsystems; reactions are grouped by the subsystem or pathway that their identifiers have in BiGG, VMH, KEGG or MetaCyc, so a group may be only a fragment of its pathway.
Identifiers like pak:HMPREF0675_3888 are KEGG genes, often of other species, which seem to stand in for this genome's matching genes.

1. ATP:IDP phosphotransferase (rxn33573_c), EC 2.7.4.6
   IDP + ATP <=> ITP + ADP  (cytosol)
   Genes: pak:HMPREF0675_3888

2. Inosine 5'-triphosphate pyrophosphohydrolase (rxn32148_c), EC 3.6.1.-, 3.6.1.19, 3.6.1.8
   H2O + ITP => PPi + 2 H+ + IMP  (cytosol)
   Genes: pac:PPA0543 or cst:CLOST_0588 or pak:HMPREF0675_4723

3. 5'-AMP nucleotidase (rxn30907_c), EC 3.1.3.5, 3.1.3.99
   IMP + H2O <=> Inosine + Phosphate  (cytosol)
   Genes: bcv:Bcav_0364 or pac:PPA2097 or bln:Blon_2163 or orm:HTY61_18995 or pacc:PAC1_10615

4. Inosinase (rxn37600_c), EC 3.2.2.1, 3.2.2.2
   H2O + Inosine <=> HYXN + beta-D-Ribofuranose  (cytosol)
   Genes: pak:HMPREF0675_5127

5. Hypoxanthine Phosphoribosyltransferase (rxn32969_c), EC 2.4.2.8
   PRPP + HYXN => PPi + H+ + IMP  (cytosol)
   Genes: pac:PPA0259

6. ADENYLOSUCCINATE-SYNTHASE-RXN (rxn27686_c), EC 6.3.4.4
   GTP + L-Aspartate + IMP => Phosphate + GDP + 2 H+ + Adenylosuccinate  (cytosol)
   Genes: pak:HMPREF0675_5059

7. 6-N-(1,2-dicarboxyethyl)AMP AMP-lyase (rxn27708_c), EC 4.3.2.2
   Adenylosuccinate <=> AMP + Fumarate  (cytosol)
   Genes: pac:PPA1992

8. 6-N-(1,2-Dicarboxyethyl)Amp Amp-Lyase (rxn35698_c), EC 4.3.2.2
   SAICAR <=> AICAR + Fumarate  (cytosol)
   Genes: pac:PPA1992

9. 10-Formyltetrahydrofolate:5'-phosphoribosyl-5-amino-4- (rxn27692_c), EC 2.1.2.3
   10-Formyltetrahydrofolate + AICAR <=> FAICAR + Tetrahydrofolate  (cytosol)
   Genes: pacc:PAC1_08985

10. Phosphoribosylglycinamide Formyltransferase (rxn32750_c), EC 2.1.2.2
   10-Formyltetrahydrofolate + GAR <=> H+ + Tetrahydrofolate + N-Formyl-GAR  (cytosol)
   Genes: pac:PPA1748

11. Phosphoribosylformylglycinamidine Synthase (rxn32174_c), EC 6.3.5.3
   N-Formyl-GAR + H2O + ATP + L-Glutamine => ADP + Phosphate + L-Glutamate + H+ + 5'-Phosphoribosylformylglycinamidine  (cytosol)
   Genes: opr:Ocepr_0685

12. Phosphoribosylformylglycinamidine Cyclo-Ligase (rxn32851_c), EC 6.3.3.1
   5'-Phosphoribosylformylglycinamidine + ATP <=> AIR + ADP + Phosphate + H+  (cytosol)
   Genes: pac:PPA1969

13. 5-Amino-1-(5-Phospho-D-Ribosyl)Imidazole:Carbon-Dioxide Ligase (Adp-Forming) (rxn05114_c), EC 6.3.4.18
   H2CO3 + ATP + AIR => 5-phosphoribosyl-5-carboxyaminoimidazole + ADP + Phosphate + 2 H+  (cytosol)
   Genes: pacc:PAC1_08755

14. IMP 1,2-hydrolase (decyclizing) (rxn30710_c), EC 2.1.2.3, 3.5.4.10
   FAICAR => H2O + IMP  (cytosol)
   Genes: pacc:PAC1_08985

15. IMP dehydrogenase (rxn27944_c), EC 1.1.1.205
   H2O + NAD + IMP <=> NADH + H+ + XMP  (cytosol)
   Genes: pacc:PAC1_09090 or pac:PPA0708 or pac:PPA1767

16. Gmp Synthetase (rxn27919_c), EC 6.3.4.1, 6.3.5.2
   ATP + NH3 + XMP => AMP + GMP + PPi + 3 H+  (cytosol)
   Genes: pak:HMPREF0675_4821 or kse:Ksed_19600

17. 5'-AMP nucleotidase (rxn30908_c), EC 3.1.3.5
   H2O + GMP <=> Guanosine + Phosphate  (cytosol)
   Genes: bcv:Bcav_0364 or pac:PPA2097 or bln:Blon_2163 or orm:HTY61_18995 or pacc:PAC1_10615

18. Guanosine ribohydrolase (rxn15229_c), EC 3.2.2.1
   H2O + Guanosine <=> Guanine + beta-D-Ribofuranose  (cytosol)
   Genes: pak:HMPREF0675_5127

19. Guanine Deaminase (rxn33256_c), EC 3.5.4.3
   Guanine + H2O + H+ => XAN + NH3  (cytosol)
   Genes: rru:Rru_A0650

20. RXN0-363 (rxn32246_c), EC 3.2.2.1, 3.2.2.8
   H2O + Xanthosine <=> D-Ribose + XAN  (cytosol)
   Genes: pak:HMPREF0675_5127

21. Xmp:Pyrophosphate Phosphoribosyltransferase (rxn33365_c), EC 2.4.2.22, 2.4.2.8
   PRPP + XAN => PPi + H+ + XMP  (cytosol)
   Genes: pac:PPA0259 or cpaf:C6V80_01395

22. GMP synthase (rxn38134_c), EC 6.3.5.2
   H2O + ATP + L-Glutamine + XMP => PPi + AMP + L-Glutamate + 3 H+ + GMP  (cytosol)
   Genes: pak:HMPREF0675_4821 or kse:Ksed_19600

23. Guanylate Kinase (rxn32176_c), EC 2.7.4.8
   ATP + H+ + GMP <=> ADP + GDP  (cytosol)
   Genes: plak:A1s21155_03550 or pac:PPA1190

24. Xanthosine 5'-Phosphate Phosphohydrolase (rxn33762_c), EC 3.1.3.5
   H2O + XMP => Xanthosine + Phosphate  (cytosol)
   Genes: bcv:Bcav_0364 or pac:PPA2097 or bln:Blon_2163 or orm:HTY61_18995 or pacc:PAC1_10615

25. Xanthosine:Orthophosphate Ribosyltransferase (rxn33382_c), EC 2.4.2.-, 2.4.2.1
   XAN + Ribose 1-phosphate => Phosphate + Xanthosine  (cytosol)
   Genes: pak:HMPREF0675_4775

26. Diphosphate 5-Phospho-Alpha-D-Ribosyltransferase (rxn32386_c), EC 2.4.2.22, 2.4.2.7, 2.4.2.8
   PRPP + Guanine => PPi + H+ + GMP  (cytosol)
   Genes: pac:PPA0259 or pak:HMPREF0675_4225 or syf:Synpcc7942_2454 or cpaf:C6V80_01395

27. Deoxyguanosine:orthophosphate ribosyltransferase (rxn01446_c), EC 2.4.2.1, 2.4.2.4
   Guanine + deoxyribose-1-phosphate => Phosphate + Deoxyguanosine  (cytosol)
   Genes: pak:HMPREF0675_4775

28. dGTP triphosphohydrolase (rxn01352_c), EC 3.1.5.1
   H2O + dGTP <=> Deoxyguanosine + H+ + Triphosphate  (cytosol)
   Genes: pacc:PAC1_05035

29. Purine Nucleoside Phosphorylase (rxn30189_c), EC 2.4.2.1, 2.4.2.15
   Guanine + Ribose 1-phosphate => Phosphate + Guanosine  (cytosol)
   Genes: pak:HMPREF0675_4775

30. N-Ribosyladenine Ribohydrolase (rxn37586_c), EC 3.2.2.1, 3.2.2.7
   H2O + Adenosine <=> Adenine + beta-D-Ribofuranose  (cytosol)
   Genes: pak:HMPREF0675_5127

31. ADENPRIBOSYLTRAN-RXN (rxn38024_c), EC 2.4.2.7, 2.4.2.8
   PRPP + Adenine => PPi + AMP + H+  (cytosol)
   Genes: pac:PPA0259 or pak:HMPREF0675_4225 or syf:Synpcc7942_2454

32. Purine Nucleoside Phosphorylase (rxn30188_c), EC 2.4.2.1
   Phosphate + Adenosine <=> Adenine + Ribose 1-phosphate  (cytosol)
   Genes: pak:HMPREF0675_4775

33. Deoxyadenosine:orthophosphate ribosyltransferase (rxn01859_c), EC 2.4.2.1
   Adenine + deoxyribose-1-phosphate => Phosphate + Deoxyadenosine  (cytosol)
   Genes: pak:HMPREF0675_4775

34. Deoxyadenosine Aminohydrolase (rxn32204_c), EC 3.5.4.4
   H2O + H+ + Deoxyadenosine <=> NH3 + Deoxyinosine  (cytosol)
   Genes: pav:TIA2EST22_11140

35. Inosine:Phosphate Alpha-D-Ribosyltransferase (rxn01358_c), EC 2.4.2.1, 2.4.2.15
   HYXN + Ribose 1-phosphate => Phosphate + Inosine  (cytosol)
   Genes: pak:HMPREF0675_4775

36. Adenosine Deaminase (rxn31942_c), EC 3.5.4.4
   H2O + H+ + Adenosine <=> NH3 + Inosine  (cytosol)
   Genes: pav:TIA2EST22_11140

37. Deoxyinosine:orthophosphate ribosyltransferase (rxn01985_c), EC 2.4.2.1, 2.4.2.4
   HYXN + deoxyribose-1-phosphate => Deoxyinosine + Phosphate  (cytosol)
   Genes: pak:HMPREF0675_4775

38. ATP:ADP phosphatransferase (rxn14393_c)
   =>
   Genes: pak:HMPREF0675_3888 Closed in the default model.

39. Gdp Phosphotransferase (rxn33024_c), EC 2.7.4.6
   GDP + ATP <=> ADP + GTP  (cytosol)
   Genes: pak:HMPREF0675_3888

40. Atp:Didp Phosphotransferase (rxn02517_c), EC 2.7.4.6
   dIDP + ATP <=> dITP + ADP  (cytosol)
   Genes: pak:HMPREF0675_3888

41. 2'-Deoxyinosine-5'-triphosphate pyrophosphohydrolase (rxn02518_c), EC 3.6.1.-, 3.6.1.19
   H2O + dITP => dIMP + PPi + 2 H+  (cytosol)
   Genes: pac:PPA0543 or cst:CLOST_0588 or pak:HMPREF0675_4723

42. 5'-Nucleotidase (rxn31973_c), EC 3.1.3.5
   H2O + AMP => Adenosine + Phosphate  (cytosol)
   Genes: bcv:Bcav_0364 or pac:PPA2097 or bln:Blon_2163 or orm:HTY61_18995 or pacc:PAC1_10615

43. 2'-Deoxyadenosine 5'-monophosphate phosphohydrolase (rxn33474_c), EC 3.1.3.5
   dAMP + H2O => Deoxyadenosine + Phosphate  (cytosol)
   Genes: bcv:Bcav_0364 or pac:PPA2097 or bln:Blon_2163 or orm:HTY61_18995 or pacc:PAC1_10615

44. GTP diphosphohydrolase (diphosphate-forming) (rxn33568_c), EC 3.6.1.19, 3.6.1.8
   H2O + GTP => PPi + 2 H+ + GMP  (cytosol)
   Genes: pac:PPA0543 or cst:CLOST_0588 or pak:HMPREF0675_4723

45. Sulfate Adenylyltransferase (rxn33490_c), EC 2.7.7.4
   APS + PPi => Sulfate + ATP  (cytosol)
   Genes: aol:S58_11700 or rop:ROP_09870 or dvn:HQ394_03370 or brk:CWS35_01960 or nio:NITINOP_1277

46. Adenylylsulfate Kinase (rxn27688_c), EC 2.7.1.25
   ATP + APS <=> 3-phosphoadenylylsulfate + ADP + H+  (cytosol)
   Genes: aol:S58_11700 or rop:ROP_09870 or dvn:HQ394_03370 or brk:CWS35_01960 or nio:NITINOP_1277

47. Glutamine Ribosylpyrophosphate 5-Phosphate Amidotransferase (rxn28100_c), EC 2.4.2.14
   H2O + L-Glutamine + PRPP => PPi + L-Glutamate + H+ + 5-Phosphoribosylamine  (cytosol)
   Genes: pacc:PAC1_10070

48. Phosphoribosylglycinamide Synthetase (rxn27916_c), EC 6.3.4.13
   5-Phosphoribosylamine + ATP + Glycine => GAR + ADP + Phosphate + H+  (cytosol)
   Genes: pacc:PAC1_10180

49. Adp-Ribose Pyrophosphatase (rxn28560_c), EC 3.6.1.-, 3.6.1.13, 3.6.1.21
   ADPribose + H2O => AMP + 2 H+ + ribose-5-phosphate  (cytosol)
   Genes: mta:Moth_1504

50. Gtp Diphosphokinase (rxn33193_c), EC 2.7.6.5
   ATP + GTP <=> Guanosine 5'-triphosphate,3'-diphosphate + AMP + 2 H+  (cytosol)
   Genes: paw:PAZ_c12150

51. Guanosine-5'-Triphosphate,3'-Diphosphate Pyrophosphatase (rxn33412_c), EC 3.6.1.11, 3.6.1.40
   H2O + Guanosine 5'-triphosphate,3'-diphosphate => Phosphate + H+ + Guanosine 3',5'-bis(diphosphate)  (cytosol)
   Genes: teh:GKE56_16120 or pac:PPA0548

52. Guanosine-3',5'-bis(diphosphate) 3'-pyrophosphohydrolase (rxn33062_c), EC 3.1.7.2
   Guanosine 3',5'-bis(diphosphate) + H2O => PPi + GDP  (cytosol)
   Genes: paw:PAZ_c12150

53. Atp:Damp Phosphotransferase (rxn32473_c), EC 2.7.4.11, 2.7.4.3
   ATP + H+ + dAMP <=> ADP + dADP  (cytosol)
   Genes: pacc:PAC1_09400

54. Dadp Phosphotransferase (rxn31847_c), EC 2.7.4.6
   dADP + ATP <=> dATP + ADP  (cytosol)
   Genes: pak:HMPREF0675_3888

55. dATP:pyruvate 2-O-phosphotransferase (rxn35439_c), EC 2.7.1.40
   Phosphoenolpyruvate + H+ + dADP <=> Pyruvate + dATP  (cytosol)
   Genes: paz:TIA2EST2_03810

56. GTP:pyruvate 2-O-phosphotransferase (rxn35442_c), EC 2.7.1.40
   GDP + Phosphoenolpyruvate + H+ <=> Pyruvate + GTP  (cytosol)
   Genes: paz:TIA2EST2_03810

57. dATP:pyruvate O2-phosphotransferase (rxn35430_c), EC 2.7.1.40
   Phosphoenolpyruvate + H+ + dGDP <=> Pyruvate + dGTP  (cytosol)
   Genes: paz:TIA2EST2_03810

58. Dgdp Phosphotransferase (rxn33383_c), EC 2.7.4.6
   dGDP + ATP <=> dGTP + ADP  (cytosol)
   Genes: pak:HMPREF0675_3888

59. 2'-Deoxyguanosine 5'-triphosphate diphosphohydrolase (rxn32974_c), EC 3.6.1.-, 3.6.1.19
   H2O + dGTP => PPi + 2 H+ + dGMP  (cytosol)
   Genes: pac:PPA0543 or cst:CLOST_0588 or pak:HMPREF0675_4723

60. 2'-Deoxyguanosine 5'-monophosphate phosphohydrolase (rxn32378_c), EC 3.1.3.5
   dGMP + H2O => Deoxyguanosine + Phosphate  (cytosol)
   Genes: bcv:Bcav_0364 or pac:PPA2097 or bln:Blon_2163 or orm:HTY61_18995 or pacc:PAC1_10615

61. Dgmp Phosphotransferase (rxn32939_c), EC 2.7.4.12, 2.7.4.8
   ATP + H+ + dGMP <=> ADP + dGDP  (cytosol)
   Genes: plak:A1s21155_03550 or pac:PPA1190

62. 2'-Deoxyguanosine 5'-diphosphate:oxidized-thioredoxin (rxn30429_c), EC 1.17.4.1
   GDP + trdrd <=> H2O + dGDP + trdox  (cytosol)
   Genes: pac:PPA2122 or pacc:PAC1_05385 or pacc:PAC1_10775 or nbv:T478_1341

63. 2'-Deoxyadenosine 5'-diphosphate:oxidized-thioredoxin (rxn30428_c), EC 1.17.4.1
   ADP + trdrd <=> H2O + dADP + trdox  (cytosol)
   Genes: pac:PPA2122 or pacc:PAC1_05385 or pacc:PAC1_10775 or nbv:T478_1341

64. Adenylokinase (rxn27685_c), EC 2.7.4.3
   ATP + AMP + H+ <=> 2 ADP  (cytosol)
   Genes: pacc:PAC1_09400

65. Adenylate Cyclase, Nucleus (rxn35429_c), EC 4.6.1.1
   ATP => cAMP + PPi + H+  (cytosol)
   Genes: msl:Msil_1887 or bof:FQV39_14950 or aba:Acid345_2395 or emx:FKV68_21460 or fri:FraEuI1c_6737 or fre:Franean1_6440 or lfs:HFV01_24045 or pser:ABRG53_2269

66. Guanylate Cyclase, Nucleus (rxn35443_c), EC 4.6.1.1, 4.6.1.2
   GTP => cGMP + PPi + H+  (cytosol)
   Genes: msl:Msil_1887 or bof:FQV39_14950 or aba:Acid345_2395 or emx:FKV68_21460 or fri:FraEuI1c_6737 or fre:Franean1_6440 or lfs:HFV01_24045 or pser:ABRG53_2269

67. 3.6.4.9-RXN (rxn38233_c), EC 3.6.1.15, 3.6.1.3, 3.6.1.5
   H2O + ATP => ADP + Phosphate + H+  (cytosol)
   Genes: lfp:Y981_01885 or pacc:PAC1_03585 or aaxa:NCTC10138_00241 or pak:HMPREF0675_5316 or mez:Mtc_2416

68. 2',3'-Cyclic GMP 3'-nucleotidohydrolase (rxn19339_c), EC 3.1.4.16
   2',3'-Cyclic GMP + H2O <=> Gp + H+  (cytosol)
   Genes: dge:Dgeo_0627 or pacc:PAC1_09565

69. 3'-nucleotidase (GMP) (rxn17765_c), EC 3.1.3.6
   H2O + Gp => Phosphate + Guanosine  (cytosol)
   Genes: dge:Dgeo_0627 or pacc:PAC1_09565

70. 2',3'-Cyclic AMP 3'-nucleotidohydrolase (rxn19338_c), EC 3.1.4.16
   2',3'-Cyclic AMP + H2O <=> 3'-AMP + H+  (cytosol)
   Genes: dge:Dgeo_0627 or pacc:PAC1_09565

71. 3'-Adenosine monophosphate phosphohydrolase (rxn17763_c), EC 3.1.3.6
   H2O + 3'-AMP => Phosphate + Adenosine  (cytosol)
   Genes: dge:Dgeo_0627 or pacc:PAC1_09565

72. APS:ATP adenylyltransferase (rxn35431_c), EC 2.7.7.53
   ATP + APS => AppppA + Sulfate + H+  (cytosol)
   Genes: pak:HMPREF0675_4140

73. P1,P4-Bis(5'-Adenosyl)-Tetraphosphate Adenylohydrolase (rxn00133_c), EC 3.6.1.17, 3.6.1.61
   H2O + AppppA <=> ATP + AMP + H+  (cytosol)
   Genes: tth:TT_C1859

74. ADP:ATP adenylyltransferase (rxn35428_c), EC 2.7.7.53
   ATP + ADP => Phosphate + H+ + AppppA  (cytosol)
   Genes: pak:HMPREF0675_4140

75. 1-(5'-Phosphoribosyl)-5-Amino-4-Imidazolecarboxamide:Pyrophosphate Phosphoribosyltransferase (rxn03039_c), EC 2.4.2.7
   5-Amino-4-imidazolecarboxyamide + PRPP => AICAR + PPi + H+  (cytosol)
   Genes: pak:HMPREF0675_4225 or syf:Synpcc7942_2454

76. ATP:carbamate phosphotransferase (rxn37674_c), EC 2.7.2.2
   ADP + 2 H+ + Carbamoylphosphate => ATP + CO2 + NH3  (cytosol)
   Genes: pak:HMPREF0675_3646

77. Phosphoribosylaminoimidazole-Succinocarboxamide Synthetase (rxn37546_c), EC 6.3.2.6
   5'-Phosphoribosyl-4-carboxy-5-aminoimidazole + ATP + L-Aspartate => ADP + Phosphate + 2 H+ + SAICAR  (cytosol)
   Genes: pra:PALO_01055

78. P1,P4-Bis(5'-nucleosyl)-tetraphosphate nucleotidohydrolase (rxn02020_c), EC 3.6.1.17
   XppppX + H2O => H+ + XMP + XTP  (cytosol)
   Genes: tth:TT_C1859

79. XTP pyrophosphohydrolase (rxn01962_c), EC 3.6.1.-, 3.6.1.19, 3.6.1.66
   XTP + H2O => PPi + 2 H+ + XMP  (cytosol)
   Genes: pac:PPA0543 or cst:CLOST_0588 or pak:HMPREF0675_4723

80. Bis(5'-Nucleosyl)-Tetraphosphatase (Asymmetrical) (rxn32324_c), EC 3.6.1.17
   GppppG + H2O => GTP + H+ + GMP  (cytosol)
   Genes: tth:TT_C1859

81. 5-carboxyamino-1-(5-phospho-D-ribosyl)imidazole carboxymutase (rxn05115_c), EC 5.4.99.18
   5'-Phosphoribosyl-4-carboxy-5-aminoimidazole => H+ + 5-phosphoribosyl-5-carboxyaminoimidazole  (cytosol)
   Genes: pak:HMPREF0675_4753